target_model_Cluster05_otherks_nrps_t1pks (kaist-sbml/gem): Valine, leucine and isoleucine degradation
Organism: an organism or community that the file does not name
4 reactions and 7 genes.

reaction | equation | compartment | EC | gene rule | PMID
R04204: (2S,3S)-3-Hydroxy-2-methylbutanoyl-CoA hydro-liase | H2O + trans-2-Methylbut-2-enoyl-CoA <=> (S)-3-Hydroxy-2-methylbutyryl-CoA | cytoplasm | - | SAP1_RS07250 or SAP1_RS12150 or SAP1_RS37175 or SAP1_RS06730 or SAP1_RS32015 or SAP1_RS04095 | -
R04224: (S)-3-Hydroxyisobutyryl-CoA hydro-lyase | H2O + 2-Methylprop-2-enoyl-CoA <=> (S)-3-Hydroxyisobutyryl-CoA | cytoplasm | - | SAP1_RS07250 or SAP1_RS12150 or SAP1_RS37175 or SAP1_RS06730 or SAP1_RS32015 or SAP1_RS04095 | -
R04137: 3-hydroxyisovaleryl-CoA hydro-lyase | H2O + 3-Methylbut-2-enoyl-CoA <=> 3-Hydroxyisovaleryl-CoA | cytoplasm | - | SAP1_RS07250 or SAP1_RS12150 or SAP1_RS37175 or SAP1_RS06730 or SAP1_RS32015 or SAP1_RS04095 | -
R00927: acetyl-CoA:propanoyl-CoA 2-C-acetyltransferase; | 2-Methyl-3-acetoacetyl-CoA + CoA <=> Propanoyl-CoA + Acetyl-CoA | cytoplasm | - | SAP1_RS06715 | -